One subsystem of Pseudomonas aeruginosa UCBPP-PA14 (sidrho/Capstone-modeling), a genome-scale metabolic model of Pseudomonas aeruginosa UCBPP-PA14: 13 reactions and 7 genes.

- D-Citramalate -> H2O + Citraconate in the cytosol. (R)-2-Methylmalate hydro-lyase (EC 4.2.1.35), encoded by leuC [PA14_23750] and leuD [PA14_23760].
- H2O + Citraconate -> D-erythro-3-Methylmalate in the cytosol. 2-methylmaleate hydratase (EC 4.2.1.35), encoded by leuC [PA14_23750] and leuD [PA14_23760].
- NAD + D-erythro-3-Methylmalate -> NADH + CO2 + 2-Oxobutyrate in the cytosol. (2R,3S)-3-methylmalate:NAD+ oxidoreductase (EC 1.1.1.85), encoded by leuB [PA14_23790].
- NAD + 3-Isopropylmalate <-> NADH + H+ + 2-isopropyl-3-oxosuccinate in the cytosol. 3-isopropylmalate dehydrogenase (EC 1.1.1.85), encoded by leuB [PA14_23790].
- 2-isopropyl-3-oxosuccinate + H+ -> CO2 + 4MOP in the cytosol. 2-Oxo-4-methyl-3-carboxypentanoate decarboxylation (EC 1.1.1.85), no gene assigned.
- H2O + NAD + L-Leucine <-> NADH + NH3 + H+ + 4MOP in the cytosol. L-leucine:NAD+ oxidoreductase(deaminating) (EC 1.4.1.9), encoded by ldh [PA14_19870].
- 2-Aceto-2-hydroxybutanoate <-> (R)-3-Hydroxy-3-methyl-2-oxopentanoate in the cytosol. (S)-2-Aceto-2-hydroxybutanoate:NADP+ oxidoreductase (isomerizing) (EC 1.1.1.86), encoded by ilvC [PA14_62130].
- NADPH + H+ + (R)-3-Hydroxy-3-methyl-2-oxopentanoate <-> NADP + 2,3-Dihydroxy-3-methylvalerate in the cytosol. (R)-2,3-Dihydroxy-3-methylpentanoate:NADP+ oxidoreductase (isomerizing) (EC 1.1.1.86), encoded by ilvC [PA14_62130].
- 2,3-Dihydroxy-3-methylvalerate -> H2O + 3MOP in the cytosol. Dihydroxy-acid dehydratase (2,3-dihydroxy-3-methylpentanoate) (EC 4.2.1.9), encoded by ilvD [PA14_04630].
- ALCTT <-> 2-Oxo-3-hydroxyisovalerate in the cytosol. 2-Acetolactate methylmutase (EC 1.1.1.86), encoded by ilvC [PA14_62130].
- NADP + 2,3-Dihydroxy-isovalerate <-> NADPH + H+ + 2-Oxo-3-hydroxyisovalerate in the cytosol. (R)-2,3-Dihydroxy-3-methylbutanoate:NADP+ oxidoreductase (isomerizing) (EC 1.1.1.86), encoded by ilvC [PA14_62130].
- H2O + NAD + L-Isoleucine -> NADH + NH3 + H+ + 3MOP in the cytosol. L-Isoleucine:NAD+ oxidoreductase(deaminating) (EC 1.4.1.9), encoded by ldh [PA14_19870].
- Pyruvate + L-Valine <-> L-Alanine + 3-Methyl-2-oxobutanoate in the cytosol. L-Valine:pyruvate aminotransferase (EC 2.6.1.66), encoded by yfbQ [PA14_27500].

Genes: leuC, leuD, leuB, ilvC, ilvD, ldh, yfbQ

Subsystem: Valine, Leucine and Isoleucine Metabolism